449673.7 (emmamglass/ProbioticsAndWomensHealth): Taurine and hypotaurine metabolism
Organism: Bacteroides stercoris ATCC 43183
5 reactions and 4 genes.
The model file names no subsystems; reactions are grouped by the subsystem or pathway that their identifiers have in BiGG, VMH, KEGG or MetaCyc, so a group may be only a fragment of its pathway.
Identifiers like bun:Bun01g_30470 are KEGG genes, often of other species, which seem to stand in for this genome's matching genes.

1. 3-Sulfino-L-alanine carboxy-lyase (rxn01784_c), EC 4.1.1.15, 4.1.1.29
   H+ + 3-Sulfinoalanine → Hypotaurine + CO2  (cytosol)
   Genes: bun:Bun01g_30470

2. 3-Sulfo-L-Alanine Carboxy-Lyase (Taurine-Forming) (rxn01231_c), EC 4.1.1.-, 4.1.1.15, 4.1.1.29
   H+ + L-Cysteate → Taurine + CO2  (cytosol)
   Genes: bun:Bun01g_30470

3. (5-L-Glutamyl)-Peptide:Taurine 5-Glutamyltransferase (rxn06025_c), EC 2.3.2.2
   (5-L-Glutamyl)-peptide + Taurine ⇌ 5-Glutamyl-taurine + Peptide  (cytosol)
   Genes: hpaz:K756_11830

4. Acetyl-Coa:Phosphate Acetyltransferase (rxn34298_c), EC 2.3.1.8
   Phosphate + Acetyl-CoA ⇌ Acetylphosphate + CoA  (cytosol)
   Genes: bhl:Bache_0354

5. Acetate Kinase (Ec:2.7.2.1) (rxn34299_c), EC 2.7.2.15
   ATP + Acetate ⇌ ADP + Acetylphosphate  (cytosol)
   Genes: bvu:BVU_0524

Genes: bun:Bun01g_30470, bhl:Bache_0354, bvu:BVU_0524, hpaz:K756_11830